filtered-Reactions.tbl (DriesClose/Validation-PaRMMoSaHN): histamine degradation
Organism: an organism or community that the file does not name
24 reactions and 2 genes.

1. 2,5-dioxopentanoate:NADP+ 5-oxidoreductase, EC 1.2.1.3, 1.1.1.70
   H2O + NADP + 2,5-Dioxopentanoate ⇌ 2 H+ + 2-Oxoglutarate + NADPH  (cytosol)
   Genes: OCPOBL_10960 or OCPOBL_13455
   KEGG R00264; MetaNetX MNXR106443

2. Acetaldehyde:NAD+ oxidoreductase, EC 1.2.1.3, 1.1.1.70
   H2O + NAD + Acetaldehyde → 2 H+ + NADH + Acetate  (cytosol)
   Genes: OCPOBL_10960 or OCPOBL_13455
   KEGG R00710; MetaNetX MNXR95749

3. 3-aminopropanal:NAD+ oxidoreductase, EC 1.2.1.3, 1.1.1.70
   2 H+ + NADH + beta-Alanine ⇌ H2O + NAD + 3-Aminopropanal  (cytosol)
   Genes: OCPOBL_10960 or OCPOBL_13455
   KEGG R00904; MetaNetX MNXR95748

4. D-Glyceraldehyde:NAD+ oxidoreductase, EC 1.2.1.3, 1.1.1.70
   H2O + NAD + D-Glyceraldehyde → 2 H+ + NADH + Glycerate  (cytosol)
   Genes: OCPOBL_10960 or OCPOBL_13455
   KEGG R01752; MetaNetX MNXR100310

5. 4-Aminobutyraldehyde:NAD+ oxidoreductase, EC 1.2.1.3, 1.1.1.70
   H2O + NADP + 4-Aminobutanal → 2 H+ + NADPH + GABA  (cytosol)
   Genes: OCPOBL_10960 or OCPOBL_13455
   KEGG R01986; MetaNetX MNXR94991

6. 4-aminobutanal:NAD+ 1-oxidoreductase, EC 1.2.1.3, 1.1.1.70
   H2O + NAD + 4-Aminobutanal → 2 H+ + NADH + GABA  (cytosol)
   Genes: OCPOBL_10960 or OCPOBL_13455
   KEGG R02549; MetaNetX MNXR95191

7. Indole-3-acetaldehyde:NAD+ oxidoreductase, EC 1.2.1.3, 1.1.1.70
   H2O + NAD + Indoleacetaldehyde ⇌ 2 H+ + NADH + Indoleacetate  (cytosol)
   Genes: OCPOBL_10960 or OCPOBL_13455
   KEGG R02678; MetaNetX MNXR95744

8. 2-Propyn-1-al:NAD+ oxidoreductase, EC 1.2.1.3, 1.1.1.70
   H2O + NAD + 2-Propyn-1-al ⇌ 2 H+ + NADH + Propynoate  (cytosol)
   Genes: OCPOBL_10960 or OCPOBL_13455
   KEGG R02940; MetaNetX MNXR107839

9. D-Glucuronolactone:NAD+ oxidoreductase, EC 1.2.1.3, 1.1.1.70
   2 H2O + NAD + Glucurone → 3 H+ + NADH + D-Glucarate  (cytosol)
   Genes: OCPOBL_10960 or OCPOBL_13455
   KEGG R02957; MetaNetX MNXR95753

10. 4-Trimethylammoniobutanal:NAD+ 1-oxidoreductase, EC 1.2.1.3, 1.1.1.70
   H2O + NAD + 4-Trimethylammoniobutanal ⇌ 2 H+ + NADH + gamma-butyrobetaine  (cytosol)
   Genes: OCPOBL_10960 or OCPOBL_13455
   KEGG R03283; MetaNetX MNXR108074

11. 3,4-Dihydroxyphenylacetaldehyde:NAD+ oxidoreductase, EC 1.2.1.3, 1.1.1.70
   H2O + NAD + Protocatechuatealdehyde ⇌ 2 H+ + NADH + Homoprotocatechuate  (cytosol)
   Genes: OCPOBL_10960 or OCPOBL_13455
   KEGG R03300; MetaNetX MNXR94831

12. (S)-Methylmalonate semialdehyde:NAD+ oxidoreductase, EC 1.2.1.3, 1.1.1.70
   H2O + NAD + 3-Oxo-2-methylpropanoate ⇌ 2 H+ + NADH + Methylmalonate  (cytosol)
   Genes: OCPOBL_10960 or OCPOBL_13455

13. Imidazole acetaldehyde:NAD+ oxidoreductase, EC 1.2.1.3, 1.1.1.70
   H2O + NAD + Imidazole acetaldehyde ⇌ 2 H+ + NADH + 4-Imidazoleacetate  (cytosol)
   Genes: OCPOBL_10960 or OCPOBL_13455
   KEGG R04065; MetaNetX MNXR95745

14. 3alpha,7alpha-Dihydroxy-5beta-cholestan-26-al:NAD+ oxidoreductase, EC 1.2.1.3, 1.1.1.70
   H2O + NAD + 3alpha,7alpha-Dihydroxy-5beta-cholestan-26-al ⇌ 2 H+ + NADH + 3alpha,7alpha-Dihydroxy-5beta-cholestanate  (cytosol)
   Genes: OCPOBL_10960 or OCPOBL_13455
   KEGG R04506; MetaNetX MNXR108934

15. 3,4-Dihydroxymandelaldehyde:NAD+ oxidoreductase, EC 1.2.1.3, 1.1.1.70
   H2O + NAD + 3,4-Dihydroxymandelaldehyde ⇌ 2 H+ + NADH + Dihydroxymandelic acid  (cytosol)
   Genes: OCPOBL_10960 or OCPOBL_13455
   KEGG R04882; MetaNetX MNXR109188

16. 3-Methoxy-4-hydroxyphenylglycolaldehyde:NAD+ oxidoreductase, EC 1.2.1.3, 1.1.1.70
   H2O + NAD + 3-Methoxy-4-hydroxyphenylglycolaldehyde ⇌ 2 H+ + NADH + Vanillylmandelic acid  (cytosol)
   Genes: OCPOBL_10960 or OCPOBL_13455
   KEGG R04891; MetaNetX MNXR109196

17. 5-Hydroxyindoleacetaldehyde:NAD+ oxidoreductase, EC 1.2.1.3, 1.1.1.70
   H2O + NAD + 5-Hydroxyindoleacetaldehyde ⇌ 2 H+ + NADH + 5-Hydroxyindoleacetate  (cytosol)
   Genes: OCPOBL_10960 or OCPOBL_13455
   KEGG R04903; MetaNetX MNXR109205

18. N4-Acetylaminobutanal:NAD+ oxidoreductase, EC 1.2.1.3, 1.1.1.70
   H2O + NAD + N4-Acetylaminobutanal ⇌ 2 H+ + NADH + 4-Acetamidobutanoate  (cytosol)
   Genes: OCPOBL_10960 or OCPOBL_13455
   KEGG R05050; MetaNetX MNXR101805

19. Chloroacetaldehyde:NAD+ oxidoreductase, EC 1.2.1.3, 1.1.1.70
   H2O + NAD + 2-Chloroethanal ⇌ 2 H+ + NADH + Chloroacetic acid  (cytosol)
   Genes: OCPOBL_10960 or OCPOBL_13455
   KEGG R05286; MetaNetX MNXR109457

20. Aldehyde:NAD+ oxidoreductase, EC 1.2.1.3, 1.1.1.70
   H2O + NAD + Perillaldehyde ⇌ 2 H+ + NADH + Perillic acid  (cytosol)
   Genes: OCPOBL_10960 or OCPOBL_13455
   KEGG R06366; MetaNetX MNXR110183

21. 1-octanal dehydrogenase (NAD+), EC 1.2.1.3, 1.1.1.70
   H2O + NAD + octanal ⇌ 2 H+ + NADH + octanoate  (cytosol)
   Genes: OCPOBL_10960 or OCPOBL_13455
   MetaNetX MNXR95760

22. fatty aldehyde dehydrogenase, EC 1.2.1.3, 1.1.1.70
   H2O + NAD + 1-Octanal ⇌ 2 H+ + NADH + octanoate  (cytosol)
   Genes: OCPOBL_10960 or OCPOBL_13455

23. 3-Butyn-1-al:NAD+ oxidoreductase, EC 1.2.1.3, 1.1.1.70
   H2O + NAD + 3-Butyn-1-al ⇌ 2 H+ + NADH + 3-Butynoate  (cytosol)
   Genes: OCPOBL_10960 or OCPOBL_13455

24. ALDEHYDE DEHYDROGENASE, EC 1.2.1.3, 1.1.1.70
   H2O + NAD + 2-Oxopropanal → Pyruvate + 2 H+ + NADH  (cytosol)
   Genes: OCPOBL_10960 or OCPOBL_13455